Limonene and pinene degradation in Mus musculus
Subsystem of iMM1415 (opencobra/m_model_collection), a genome-scale metabolic model of Mus musculus. It holds 6 reactions and 13 genes.
The model file names no subsystems; reactions are grouped by the subsystem or pathway that their identifiers have in BiGG, VMH, KEGG or MetaCyc, so a group may be only a fragment of its pathway.

1. Cis-2-Methyl-5-isopropylhexa-2,5-dienoyl-CoA hydro-lyase (m), EC 4.2.1.17
   Cis-2-Methyl-5-isopropylhexa-2,5-dienoyl-CoA + H2O <-> 3-Hydroxy-2,6-dimethyl-5-methylene-heptanoyl-CoA  (mitochondria)
   Genes: (Hadha and Hadhb) or Auh

2. Trans-2-Methyl-5-isopropylhexa-2,5-dienoyl-CoA hydro-lyase (m), EC 4.2.1.17
   Trans-2-Methyl-5-isopropylhexa-2,5-dienoyl-CoA + H2O <-> 3-Hydroxy-2,6-dimethyl-5-methylene-heptanoyl-CoA  (mitochondria)
   Genes: Auh or (Hadha and Hadhb)

3. Cis-2-Methyl-5-isopropylhexa-2,5-dienoyl-CoA hydro-lyase (x), EC 4.2.1.17
   H2O + Cis-2-Methyl-5-isopropylhexa-2,5-dienoyl-CoA <-> 3-Hydroxy-2,6-dimethyl-5-methylene-heptanoyl-CoA  (glyoxysome)
   Genes: Ech1 or Ehhadh

4. Trans-2-Methyl-5-isopropylhexa-2,5-dienoyl-CoA hydro-lyase (x), EC 4.2.1.17
   Trans-2-Methyl-5-isopropylhexa-2,5-dienoyl-CoA + H2O <-> 3-Hydroxy-2,6-dimethyl-5-methylene-heptanoyl-CoA  (glyoxysome)
   Genes: Ech1 or Ehhadh

5. Perillyl aldehyde:NAD+ oxidoreductase, EC 1.2.1.3
   Perillyl aldehyde + H2O + NAD+ -> 2 H+ + NADH + Perillic acid  (cytosol)
   Genes: Aldh1a2 or Aldh7a1 or Aldh1a1 or Aldh3a2 or Aldh1a2 or Aldh9a1 or Aldh1a2

6. Perillyl aldehyde:NAD+ oxidoreductase (m), EC 1.2.1.3
   NAD+ + Perillyl aldehyde + H2O -> Perillic acid + NADH + 2 H+  (mitochondria)
   Genes: Aldh4a1 or Aldh2 or Aldh4a1 or Aldh1b1